One subsystem of AGORA2 Escherichia coli KTE198, a genome-scale metabolic model of Escherichia coli KTE198, version 2.01: 1153 reactions (part 6 of 6).

- SCH 57871 [cytosol] => SCH 57871 [periplasm]. beta-glucuronidase reaction product export SCH 57871, periplasmatic, no gene assigned.
- SCH 57871 [extracellular space] <=> SCH 57871 [periplasm]. SCH 57871 diffusion extracellular to periplasm, no gene assigned.
- selenite [extracellular space] <=> selenite [periplasm]. selenite diffusion extracellular to periplasm, no gene assigned.
- selenate [extracellular space] <=> selenate [periplasm]. selenate diffusion extracellular to periplasm, no gene assigned.
- D-serine [extracellular space] <=> D-serine [periplasm]. D-serine diffusion extracellular to periplasm, no gene assigned.
- H+ [periplasm] + D-serine [periplasm] <=> H+ [cytosol] + D-serine [cytosol]. d_Serine transport via proton symport, periplasmatic, no gene assigned.
- L-serine [extracellular space] <=> L-serine [periplasm]. L-serine diffusion extracellular to periplasm, no gene assigned.
- H+ [periplasm] + L-serine [periplasm] => H+ [cytosol] + L-serine [cytosol]. Major Facilitator (Mfs) Tcdb:2.A.18.8.1, periplasmatic, no gene assigned.
- L-serine [periplasm] <=> L-serine [cytosol]. Major Facilitator (Mfs) Tcdb:2.A.1.44.1, periplasmatic, no gene assigned.
- Nw 1689 Acyl Glucuronide [extracellular space] <=> Nw 1689 Acyl Glucuronide [periplasm]. Nw 1689 Acyl Glucuronide diffusion extracellular to periplasm, no gene assigned.
- H+ [periplasm] + Nw 1689 Acyl Glucuronide [periplasm] => H+ [cytosol] + Nw 1689 Acyl Glucuronide [cytosol]. Glucuronate transport in via proton symport Nw 1689 Acyl Glucuronide, periplasmatic, no gene assigned.
- Nw 1689 (N-Dealkylated Safinamide) [cytosol] => Nw 1689 (N-Dealkylated Safinamide) [periplasm]. beta-glucuronidase reaction product export Nw 1689 (N-Dealkylated Safinamide), periplasmatic, no gene assigned.
- Nw 1689 (N-Dealkylated Safinamide) [extracellular space] <=> Nw 1689 (N-Dealkylated Safinamide) [periplasm]. Nw 1689 (N-Dealkylated Safinamide) diffusion extracellular to periplasm, no gene assigned.
- Sulfathiazole Glucuronide [extracellular space] <=> Sulfathiazole Glucuronide [periplasm]. Sulfathiazole Glucuronide diffusion extracellular to periplasm, no gene assigned.
- H+ [periplasm] + Sulfathiazole Glucuronide [periplasm] => H+ [cytosol] + Sulfathiazole Glucuronide [cytosol]. Glucuronate transport in via proton symport Sulfathiazole Glucuronide, periplasmatic, no gene assigned.
- Sulfathiazole [cytosol] => Sulfathiazole [periplasm]. beta-glucuronidase reaction product export Sulfathiazole, periplasmatic, no gene assigned.
- Sulfathiazole [extracellular space] <=> Sulfathiazole [periplasm]. Sulfathiazole diffusion extracellular to periplasm, no gene assigned.
- Siroheme [extracellular space] <=> Siroheme [periplasm]. Siroheme diffusion extracellular to periplasm, no gene assigned.
- ATP [cytosol] + H2O [cytosol] + Siroheme [periplasm] => ADP [cytosol] + H+ [cytosol] + phosphate [cytosol] + Siroheme [cytosol]. Siroheme transport via ABC system, periplasmatic, no gene assigned.
- simvastatin-acyl-glucuronide [extracellular space] <=> simvastatin-acyl-glucuronide [periplasm]. simvastatin-acyl-glucuronide diffusion extracellular to periplasm, no gene assigned.
- H+ [periplasm] + simvastatin-acyl-glucuronide [periplasm] => H+ [cytosol] + simvastatin-acyl-glucuronide [cytosol]. Glucuronate transport in via proton symport simvastatin-acyl-glucuronide, periplasmatic, no gene assigned.
- 2-Sulfamoylacetylphenol Glucuronide [extracellular space] <=> 2-Sulfamoylacetylphenol Glucuronide [periplasm]. 2-Sulfamoylacetylphenol Glucuronide diffusion extracellular to periplasm, no gene assigned.
- H+ [periplasm] + 2-Sulfamoylacetylphenol Glucuronide [periplasm] => H+ [cytosol] + 2-Sulfamoylacetylphenol Glucuronide [cytosol]. Glucuronate transport in via proton symport 2-Sulfamoylacetylphenol Glucuronide, periplasmatic, no gene assigned.
- 2-Sulfamoylacetylphenol [cytosol] => 2-Sulfamoylacetylphenol [periplasm]. beta-glucuronidase reaction product export 2-Sulfamoylacetylphenol, periplasmatic, no gene assigned.
- 2-Sulfamoylacetylphenol [extracellular space] <=> 2-Sulfamoylacetylphenol [periplasm]. 2-Sulfamoylacetylphenol diffusion extracellular to periplasm, no gene assigned.
- simvastatin dihydroxy acid form [cytosol] => simvastatin dihydroxy acid form [periplasm]. beta-glucuronidase reaction product export simvastatin dihydroxy acid form, periplasmatic, no gene assigned.
- simvastatin dihydroxy acid form [extracellular space] <=> simvastatin dihydroxy acid form [periplasm]. simvastatin dihydroxy acid form diffusion extracellular to periplasm, no gene assigned.
- SN38 glucuronide [extracellular space] <=> SN38 glucuronide [periplasm]. SN38 glucuronide diffusion extracellular to periplasm, no gene assigned.
- H+ [periplasm] + SN38 glucuronide [periplasm] => H+ [cytosol] + SN38 glucuronide [cytosol]. Glucuronate transport in via proton symport SN38 glucuronide, periplasmatic, no gene assigned.
- SN-38 [cytosol] => SN-38 [periplasm]. beta-glucuronidase reaction product export SN-38 (active metabolite of irinotecan), periplasmatic, no gene assigned.
- SN-38 [extracellular space] <=> SN-38 [periplasm]. SN-38 diffusion extracellular to periplasm, no gene assigned.
- sulfate [extracellular space] <=> sulfate [periplasm]. sulfate diffusion extracellular to periplasm, no gene assigned.
- H+ [periplasm] + sulfate [periplasm] <=> H+ [cytosol] + sulfate [cytosol]. sulfate transport in via proton symport, periplasmatic, no gene assigned.
- ATP [cytosol] + H2O [cytosol] + sulfate [periplasm] => ADP [cytosol] + H+ [cytosol] + phosphate [cytosol] + sulfate [cytosol]. sulfate transport via ABC system, periplasmatic (EC 3.6.3.25), no gene assigned.
- Spermidine [extracellular space] <=> Spermidine [periplasm]. Spermidine diffusion extracellular to periplasm, no gene assigned.
- ATP [cytosol] + H2O [cytosol] + Spermidine [periplasm] => ADP [cytosol] + H+ [cytosol] + phosphate [cytosol] + Spermidine [cytosol]. spermidine transport via ABC system, periplasmatic (EC 3.6.3.31), no gene assigned.
- Sulfinpyrazone Glucuronide [extracellular space] <=> Sulfinpyrazone Glucuronide [periplasm]. Sulfinpyrazone Glucuronide diffusion extracellular to periplasm, no gene assigned.
- H+ [periplasm] + Sulfinpyrazone Glucuronide [periplasm] => H+ [cytosol] + Sulfinpyrazone Glucuronide [cytosol]. Glucuronate transport in via proton symport Sulfinpyrazone Glucuronide, periplasmatic, no gene assigned.
- Sulfinpyrazone Sulfone Glucuronide [extracellular space] <=> Sulfinpyrazone Sulfone Glucuronide [periplasm]. Sulfinpyrazone Sulfone Glucuronide diffusion extracellular to periplasm, no gene assigned.
- H+ [periplasm] + Sulfinpyrazone Sulfone Glucuronide [periplasm] => H+ [cytosol] + Sulfinpyrazone Sulfone Glucuronide [cytosol]. Glucuronate transport in via proton symport Sulfinpyrazone Sulfone Glucuronide, periplasmatic, no gene assigned.
- Sulfinpyrazone Sulfone [cytosol] => Sulfinpyrazone Sulfone [periplasm]. beta-glucuronidase reaction product export Sulfinpyrazone Sulfone, periplasmatic, no gene assigned.
- Sulfinpyrazone Sulfone [extracellular space] <=> Sulfinpyrazone Sulfone [periplasm]. Sulfinpyrazone Sulfone diffusion extracellular to periplasm, no gene assigned.
- Sulfinpyrazone [cytosol] => Sulfinpyrazone [periplasm]. beta-glucuronidase reaction product export Sulfinpyrazone, periplasmatic, no gene assigned.
- Sulfinpyrazone [extracellular space] <=> Sulfinpyrazone [periplasm]. Sulfinpyrazone diffusion extracellular to periplasm, no gene assigned.
- Sitagliptin M3 (Ether Glucuronide Conjugate Of A Hydroxylated Derivative) [extracellular space] <=> Sitagliptin M3 (Ether Glucuronide Conjugate Of A Hydroxylated Derivative) [periplasm]. Sitagliptin M3 (Ether Glucuronide Conjugate Of A Hydroxylated Derivative) diffusion extracellular to periplasm, no gene assigned.
- H+ [periplasm] + Sitagliptin M3 (Ether Glucuronide Conjugate Of A Hydroxylated Derivative) [periplasm] => H+ [cytosol] + Sitagliptin M3 (Ether Glucuronide Conjugate Of A Hydroxylated Derivative) [cytosol]. Glucuronate transport in via proton symport Sitagliptin M3 (Ether Glucuronide Conjugate Of A Hydroxylated Derivative), periplasm... <Preview truncated at 128 characters>, no gene assigned.
- Sitagliptin M4 (N-Carbomyl Glucuronide Conjugate) [extracellular space] <=> Sitagliptin M4 (N-Carbomyl Glucuronide Conjugate) [periplasm]. Sitagliptin M4 (N-Carbomyl Glucuronide Conjugate) diffusion extracellular to periplasm, no gene assigned.
- H+ [periplasm] + Sitagliptin M4 (N-Carbomyl Glucuronide Conjugate) [periplasm] => H+ [cytosol] + Sitagliptin M4 (N-Carbomyl Glucuronide Conjugate) [cytosol]. Glucuronate transport in via proton symport Sitagliptin M4 (N-Carbomyl Glucuronide Conjugate), periplasmatic, no gene assigned.
- Sitagliptin [cytosol] => Sitagliptin [periplasm]. beta-glucuronidase reaction product export Sitagliptin, periplasmatic, no gene assigned.
- Sitagliptin [extracellular space] <=> Sitagliptin [periplasm]. Sitagliptin diffusion extracellular to periplasm, no gene assigned.
- Stachyose [extracellular space] <=> Stachyose [periplasm]. Stachyose diffusion extracellular to periplasm, no gene assigned.
- ATP [cytosol] + H2O [cytosol] + Stachyose [periplasm] => ADP [cytosol] + H+ [cytosol] + phosphate [cytosol] + Stachyose [cytosol]. stachyose transport via ABC system (import), periplasmatic, no gene assigned.
- Sucrose [extracellular space] <=> Sucrose [periplasm]. Sucrose diffusion extracellular to periplasm, no gene assigned.
- Phosphoenolpyruvate [cytosol] + Sucrose [periplasm] => Pyruvate [cytosol] + Sucrose 6-phosphate [cytosol]. sucrose transport via PEP:Pyr PTS, periplasmatic, no gene assigned.
- sulfoacetate [extracellular space] <=> sulfoacetate [periplasm]. sulfoacetate diffusion extracellular to periplasm, no gene assigned.
- ATP [cytosol] + H2O [cytosol] + sulfoacetate [periplasm] => ADP [cytosol] + H+ [cytosol] + phosphate [cytosol] + sulfoacetate [cytosol]. sulfoacetate transport via ABC system, periplasmatic, no gene assigned.
- S-4-Hydroxywarfarin Glucuronate [extracellular space] <=> S-4-Hydroxywarfarin Glucuronate [periplasm]. S-4-Hydroxywarfarin Glucuronate diffusion extracellular to periplasm, no gene assigned.
- S-4-Hydroxywarfarin Glucuronate [periplasm] + H+ [periplasm] => S-4-Hydroxywarfarin Glucuronate [cytosol] + H+ [cytosol]. Glucuronate transport in via proton symport S-4-Hydroxywarfarin Glucuronate, periplasmatic, no gene assigned.
- S-4-Hydroxywarfarin [cytosol] => S-4-Hydroxywarfarin [periplasm]. beta-glucuronidase reaction product export S-4-Hydroxywarfarin, periplasmatic, no gene assigned.
- S-4-Hydroxywarfarin [extracellular space] <=> S-4-Hydroxywarfarin [periplasm]. S-4-Hydroxywarfarin diffusion extracellular to periplasm, no gene assigned.
- S-6-Hydroxywarfarin Glucuronate [extracellular space] <=> S-6-Hydroxywarfarin Glucuronate [periplasm]. S-6-Hydroxywarfarin Glucuronate diffusion extracellular to periplasm, no gene assigned.
- S-6-Hydroxywarfarin Glucuronate [periplasm] + H+ [periplasm] => S-6-Hydroxywarfarin Glucuronate [cytosol] + H+ [cytosol]. Glucuronate transport in via proton symport S-6-Hydroxywarfarin Glucuronate, periplasmatic, no gene assigned.
- S-6-Hydroxywarfarin [cytosol] => S-6-Hydroxywarfarin [periplasm]. beta-glucuronidase reaction product export S-6-Hydroxywarfarin, periplasmatic, no gene assigned.
- S-6-Hydroxywarfarin [extracellular space] <=> S-6-Hydroxywarfarin [periplasm]. S-6-Hydroxywarfarin diffusion extracellular to periplasm, no gene assigned.
- D-Tagaturonate [extracellular space] <=> D-Tagaturonate [periplasm]. D-Tagaturonate diffusion extracellular to periplasm, no gene assigned.
- ATP [cytosol] + H2O [cytosol] + D-Tagaturonate [periplasm] => ADP [cytosol] + H+ [cytosol] + phosphate [cytosol] + D-Tagaturonate [cytosol]. D-Tagaturonate transport via ABC system, periplasmatic, no gene assigned.
- N-(2-Methyl-3-Chlorophenyl)-Anthranilic Acid [extracellular space] <=> N-(2-Methyl-3-Chlorophenyl)-Anthranilic Acid [periplasm]. N-(2-Methyl-3-Chlorophenyl)-Anthranilic Acid diffusion extracellular to periplasm, no gene assigned.
- H+ [periplasm] + N-(2-Methyl-3-Chlorophenyl)-Anthranilic Acid [periplasm] => H+ [cytosol] + N-(2-Methyl-3-Chlorophenyl)-Anthranilic Acid [cytosol]. Glucuronate transport in via proton symport N-(2-Methyl-3-Chlorophenyl)-Anthranilic Acid, periplasmatic, no gene assigned.
- Taurine [extracellular space] <=> Taurine [periplasm]. Taurine diffusion extracellular to periplasm, no gene assigned.
- ATP [cytosol] + H2O [cytosol] + Taurine [periplasm] => ADP [cytosol] + H+ [cytosol] + phosphate [cytosol] + Taurine [cytosol]. taurine transport via ABC system, periplasmatic (EC 3.6.3.36), no gene assigned.
- taurocholate [extracellular space] <=> taurocholate [periplasm]. Taurocholate diffusion extracellular to periplasm, no gene assigned.
- taurochenodeoxycholate [extracellular space] <=> taurochenodeoxycholate [periplasm]. taurochenodeoxycholate diffusion extracellular to periplasm, no gene assigned.
- Taurodeoxycholic acid [extracellular space] <=> Taurodeoxycholic acid [periplasm]. Taurodeoxycholic acid diffusion extracellular to periplasm, no gene assigned.
- Troglitazone Glucuronide [extracellular space] <=> Troglitazone Glucuronide [periplasm]. Troglitazone Glucuronide diffusion extracellular to periplasm, no gene assigned.
- H+ [periplasm] + Troglitazone Glucuronide [periplasm] => H+ [cytosol] + Troglitazone Glucuronide [cytosol]. Glucuronate transport in via proton symport Troglitazone Glucuronide, periplasmatic, no gene assigned.
- Troglitazone [cytosol] => Troglitazone [periplasm]. beta-glucuronidase reaction product export Troglitazone, periplasmatic, no gene assigned.
- Troglitazone [extracellular space] <=> Troglitazone [periplasm]. Troglitazone diffusion extracellular to periplasm, no gene assigned.
- 5,6,7,8-Tetrahydrofolate [cytosol] => 5,6,7,8-Tetrahydrofolate [periplasm]. Tetrahydrofolate secretion, periplasmatic, no gene assigned.
- 5,6,7,8-Tetrahydrofolate [extracellular space] <=> 5,6,7,8-Tetrahydrofolate [periplasm]. 5,6,7,8-Tetrahydrofolate diffusion extracellular to periplasm, no gene assigned.
- Thiamin [extracellular space] <=> Thiamin [periplasm]. Thiamin diffusion extracellular to periplasm, no gene assigned.
- ATP [cytosol] + H2O [cytosol] + Thiamin [periplasm] => ADP [cytosol] + H+ [cytosol] + phosphate [cytosol] + Thiamin [cytosol]. thiamine transport via ABC system, periplasmatic, no gene assigned.
- Thiamin [cytosol] => Thiamin [periplasm]. Thiamine export via diffusion, periplasmatic, no gene assigned.
- L-threonine [extracellular space] <=> L-threonine [periplasm]. L-threonine diffusion extracellular to periplasm, no gene assigned.
- H+ [periplasm] + L-threonine [periplasm] <=> H+ [cytosol] + L-threonine [cytosol]. L-threonine reversible transport via proton symport, periplasmatic, no gene assigned.
- thiomethyl-sulphoxide-conjugate-acetaminophen [cytosol] => thiomethyl-sulphoxide-conjugate-acetaminophen [periplasm]. beta-glucuronidase reaction product export thiomethyl-sulphoxide-conjugate-acetaminophen, periplasmatic, no gene assigned.
- thiomethyl-sulphoxide-conjugate-acetaminophen [extracellular space] <=> thiomethyl-sulphoxide-conjugate-acetaminophen [periplasm]. thiomethyl-sulphoxide-conjugate-acetaminophen diffusion extracellular to periplasm, no gene assigned.
- Thymidine [extracellular space] <=> Thymidine [periplasm]. Thymidine diffusion extracellular to periplasm, no gene assigned.
- H+ [periplasm] + Thymidine [periplasm] <=> H+ [cytosol] + Thymidine [cytosol]. Thymidine Transport in via Proton Symport Reversible, periplasmatic, no gene assigned.
- Sodium [periplasm] + Thymidine [periplasm] => Sodium [cytosol] + Thymidine [cytosol]. Thymidine Transport in via Sodium Symport, periplasmatic, no gene assigned.
- Tolfenamic Acid 1A [cytosol] => Tolfenamic Acid 1A [periplasm]. beta-glucuronidase reaction product export Tolfenamic Acid 1A, periplasmatic, no gene assigned.
- Tolfenamic Acid 1A [extracellular space] <=> Tolfenamic Acid 1A [periplasm]. Tolfenamic Acid 1A diffusion extracellular to periplasm, no gene assigned.
- Tolfenamic Acid 1B [cytosol] => Tolfenamic Acid 1B [periplasm]. beta-glucuronidase reaction product export Tolfenamic Acid 1B, periplasmatic, no gene assigned.
- Tolfenamic Acid 1B [extracellular space] <=> Tolfenamic Acid 1B [periplasm]. Tolfenamic Acid 1B diffusion extracellular to periplasm, no gene assigned.
- Tolfenamic Acid 1X [cytosol] => Tolfenamic Acid 1X [periplasm]. beta-glucuronidase reaction product export Tolfenamic Acid 1X, periplasmatic, no gene assigned.
- Tolfenamic Acid 1X [extracellular space] <=> Tolfenamic Acid 1X [periplasm]. Tolfenamic Acid 1X diffusion extracellular to periplasm, no gene assigned.
- Tolfenamic Acid 2A [cytosol] => Tolfenamic Acid 2A [periplasm]. beta-glucuronidase reaction product export Tolfenamic Acid 2A, periplasmatic, no gene assigned.
- Tolfenamic Acid 2A [extracellular space] <=> Tolfenamic Acid 2A [periplasm]. Tolfenamic Acid 2A diffusion extracellular to periplasm, no gene assigned.
- Tolfenamic Acid 2 [cytosol] => Tolfenamic Acid 2 [periplasm]. beta-glucuronidase reaction product export Tolfenamic Acid 2, periplasmatic, no gene assigned.
- Tolfenamic Acid 2 [extracellular space] <=> Tolfenamic Acid 2 [periplasm]. Tolfenamic Acid 2 diffusion extracellular to periplasm, no gene assigned.
- Tolfenamic Acid 3 [cytosol] => Tolfenamic Acid 3 [periplasm]. beta-glucuronidase reaction product export Tolfenamic Acid 3, periplasmatic, no gene assigned.
- Tolfenamic Acid 3 [extracellular space] <=> Tolfenamic Acid 3 [periplasm]. Tolfenamic Acid 3 diffusion extracellular to periplasm, no gene assigned.
- Tolfenamic Acid 4 [cytosol] => Tolfenamic Acid 4 [periplasm]. beta-glucuronidase reaction product export Tolfenamic Acid 4, periplasmatic, no gene assigned.
- Tolfenamic Acid 4 [extracellular space] <=> Tolfenamic Acid 4 [periplasm]. Tolfenamic Acid 4 diffusion extracellular to periplasm, no gene assigned.
- N-(2-Hydroxymethyl-3-Chlorophenyl)-Anthranilic Acid [extracellular space] <=> N-(2-Hydroxymethyl-3-Chlorophenyl)-Anthranilic Acid [periplasm]. N-(2-Hydroxymethyl-3-Chlorophenyl)-Anthranilic Acid  diffusion extracellular to periplasm, no gene assigned.
- H+ [periplasm] + N-(2-Hydroxymethyl-3-Chlorophenyl)-Anthranilic Acid [periplasm] => H+ [cytosol] + N-(2-Hydroxymethyl-3-Chlorophenyl)-Anthranilic Acid [cytosol]. Glucuronate transport in via proton symport N-(2-Hydroxymethyl-3-Chlorophenyl)-Anthranilic Acid, periplasmatic, no gene assigned.
- N-(2-Hydroxymethyl-3-Chloro-4-Hydroxyphenyl)-Anthranilic Acid [extracellular space] <=> N-(2-Hydroxymethyl-3-Chloro-4-Hydroxyphenyl)-Anthranilic Acid [periplasm]. N-(2-Hydroxymethyl-3-Chloro-4-Hydroxyphenyl)-Anthranilic Acid  diffusion extracellular to periplasm, no gene assigned.
- H+ [periplasm] + N-(2-Hydroxymethyl-3-Chloro-4-Hydroxyphenyl)-Anthranilic Acid [periplasm] => H+ [cytosol] + N-(2-Hydroxymethyl-3-Chloro-4-Hydroxyphenyl)-Anthranilic Acid [cytosol]. Glucuronate transport in via proton symport N-(2-Hydroxymethyl-3-Chloro-4-Hydroxyphenyl)-Anthranilic Acid, periplasmatic, no gene assigned.
- N-(2-Formyl-3-Chlorophenyl) Anthranilic Acid [extracellular space] <=> N-(2-Formyl-3-Chlorophenyl) Anthranilic Acid [periplasm]. N-(2-Formyl-3-Chlorophenyl) Anthranilic Acid  diffusion extracellular to periplasm, no gene assigned.
- H+ [periplasm] + N-(2-Formyl-3-Chlorophenyl) Anthranilic Acid [periplasm] => H+ [cytosol] + N-(2-Formyl-3-Chlorophenyl) Anthranilic Acid [cytosol]. Glucuronate transport in via proton symport N-(2-Formyl-3-Chlorophenyl) Anthranilic Acid, periplasmatic, no gene assigned.
- Tolfenamic Acid M4A [extracellular space] <=> Tolfenamic Acid M4A [periplasm]. Tolfenamic Acid M4A diffusion extracellular to periplasm, no gene assigned.
- H+ [periplasm] + Tolfenamic Acid M4A [periplasm] => H+ [cytosol] + Tolfenamic Acid M4A [cytosol]. Glucuronate transport in via proton symport Tolfenamic Acid M4A, periplasmatic, no gene assigned.
- N-(2-Methyl-3- Chloro-4-Hydroxyphenyl)-Anthranilic Acid [extracellular space] <=> N-(2-Methyl-3- Chloro-4-Hydroxyphenyl)-Anthranilic Acid [periplasm]. N-(2-Methyl-3- Chloro-4-Hydroxyphenyl)-Anthranilic Acid  diffusion extracellular to periplasm, no gene assigned.
- H+ [periplasm] + N-(2-Methyl-3- Chloro-4-Hydroxyphenyl)-Anthranilic Acid [periplasm] => H+ [cytosol] + N-(2-Methyl-3- Chloro-4-Hydroxyphenyl)-Anthranilic Acid [cytosol]. Glucuronate transport in via proton symport N-(2-Methyl-3- Chloro-4-Hydroxyphenyl)-Anthranilic Acid, periplasmatic, no gene assigned.
- Tolfenamic Acid M5A [extracellular space] <=> Tolfenamic Acid M5A [periplasm]. Tolfenamic Acid M5A diffusion extracellular to periplasm, no gene assigned.
- H+ [periplasm] + Tolfenamic Acid M5A [periplasm] => H+ [cytosol] + Tolfenamic Acid M5A [cytosol]. Glucuronate transport in via proton symport Tolfenamic Acid M5A, periplasmatic, no gene assigned.
- Tolfenamic Acid M5B [extracellular space] <=> Tolfenamic Acid M5B [periplasm]. Tolfenamic Acid M5B diffusion extracellular to periplasm, no gene assigned.
- H+ [periplasm] + Tolfenamic Acid M5B [periplasm] => H+ [cytosol] + Tolfenamic Acid M5B [cytosol]. Glucuronate transport in via proton symport Tolfenamic Acid M5B, periplasmatic, no gene assigned.
- N-(2-Methyl-3-Chloro-5-Hydroxyphenyl)-Anthranilic Acid [extracellular space] <=> N-(2-Methyl-3-Chloro-5-Hydroxyphenyl)-Anthranilic Acid [periplasm]. N-(2-Methyl-3-Chloro-5-Hydroxyphenyl)-Anthranilic Acid  diffusion extracellular to periplasm, no gene assigned.
- H+ [periplasm] + N-(2-Methyl-3-Chloro-5-Hydroxyphenyl)-Anthranilic Acid [periplasm] => H+ [cytosol] + N-(2-Methyl-3-Chloro-5-Hydroxyphenyl)-Anthranilic Acid [cytosol]. Glucuronate transport in via proton symport N-(2-Methyl-3-Chloro-5-Hydroxyphenyl)-Anthranilic Acid, periplasmatic, no gene assigned.
- N-(2-Methyl-3-Chloro-5-Hydroxyphenyl)-Anthranilic Acid [cytosol] => N-(2-Methyl-3-Chloro-5-Hydroxyphenyl)-Anthranilic Acid [periplasm]. beta-glucuronidase reaction product export N-(2-Methyl-3-Chloro-5-Hydroxyphenyl)-Anthranilic Acid, periplasmatic, no gene assigned.
- N-(2-Carboxy-3-Chlorophenyl)-Anthranilic Acid [extracellular space] <=> N-(2-Carboxy-3-Chlorophenyl)-Anthranilic Acid [periplasm]. N-(2-Carboxy-3-Chlorophenyl)-Anthranilic Acid  diffusion extracellular to periplasm, no gene assigned.
- H+ [periplasm] + N-(2-Carboxy-3-Chlorophenyl)-Anthranilic Acid [periplasm] => H+ [cytosol] + N-(2-Carboxy-3-Chlorophenyl)-Anthranilic Acid [cytosol]. Glucuronate transport in via proton symport N-(2-Carboxy-3-Chlorophenyl)-Anthranilic Acid, periplasmatic, no gene assigned.
- N-(2-Methyl-3-Chloro-4-Metoxyphenyl)-Anthranilic Acid [extracellular space] <=> N-(2-Methyl-3-Chloro-4-Metoxyphenyl)-Anthranilic Acid [periplasm]. N-(2-Methyl-3-Chloro-4-Metoxyphenyl)-Anthranilic Acid  diffusion extracellular to periplasm, no gene assigned.
- H+ [periplasm] + N-(2-Methyl-3-Chloro-4-Metoxyphenyl)-Anthranilic Acid [periplasm] => H+ [cytosol] + N-(2-Methyl-3-Chloro-4-Metoxyphenyl)-Anthranilic Acid [cytosol]. Glucuronate transport in via proton symport N-(2-Methyl-3-Chloro-4-Metoxyphenyl)-Anthranilic Acid, periplasmatic, no gene assigned.
- Tolfenamic Acid [cytosol] => Tolfenamic Acid [periplasm]. beta-glucuronidase reaction product export Tolfenamic Acid, periplasmatic, no gene assigned.
- Tolfenamic Acid [extracellular space] <=> Tolfenamic Acid [periplasm]. Tolfenamic Acid diffusion extracellular to periplasm, no gene assigned.
- Telmisartan Glucuronide [extracellular space] <=> Telmisartan Glucuronide [periplasm]. Telmisartan Glucuronide diffusion extracellular to periplasm, no gene assigned.
- H+ [periplasm] + Telmisartan Glucuronide [periplasm] => H+ [cytosol] + Telmisartan Glucuronide [cytosol]. Glucuronate transport in via proton symport Telmisartan Glucuronide, periplasmatic, no gene assigned.
- Telmisartan [cytosol] => Telmisartan [periplasm]. beta-glucuronidase reaction product export Telmisartan, periplasmatic, no gene assigned.
- Telmisartan [extracellular space] <=> Telmisartan [periplasm]. Telmisartan diffusion extracellular to periplasm, no gene assigned.
- thiomethyl-conjugate-acetaminophen [cytosol] => thiomethyl-conjugate-acetaminophen [periplasm]. beta-glucuronidase reaction product export thiomethyl-conjugate-acetaminophen, periplasmatic, no gene assigned.
- thiomethyl-conjugate-acetaminophen [extracellular space] <=> thiomethyl-conjugate-acetaminophen [periplasm]. thiomethyl-conjugate-acetaminophen diffusion extracellular to periplasm, no gene assigned.
- Trimethylamine N-oxide [extracellular space] <=> Trimethylamine N-oxide [periplasm]. Trimethylamine N-oxide diffusion extracellular to periplasm, no gene assigned.
- trimethylamine [extracellular space] <=> trimethylamine [periplasm]. trimethylamine diffusion extracellular to periplasm, no gene assigned.
- Tolcapone N-Acetyl Amino Glucuronide [extracellular space] <=> Tolcapone N-Acetyl Amino Glucuronide [periplasm]. Tolcapone N-Acetyl Amino Glucuronide diffusion extracellular to periplasm, no gene assigned.
- H+ [periplasm] + Tolcapone N-Acetyl Amino Glucuronide [periplasm] => H+ [cytosol] + Tolcapone N-Acetyl Amino Glucuronide [cytosol]. Glucuronate transport in via proton symport Tolcapone N-Acetyl Amino Glucuronide, periplasmatic, no gene assigned.
- Tolcapone N-Acetyl Amino Metabolite [cytosol] => Tolcapone N-Acetyl Amino Metabolite [periplasm]. beta-glucuronidase reaction product export Tolcapone N-Acetyl Amino Metabolite, periplasmatic, no gene assigned.
- Tolcapone N-Acetyl Amino Metabolite [extracellular space] <=> Tolcapone N-Acetyl Amino Metabolite [periplasm]. Tolcapone N-Acetyl Amino Metabolite diffusion extracellular to periplasm, no gene assigned.
- Tolcapone Amine Glucuronide [extracellular space] <=> Tolcapone Amine Glucuronide [periplasm]. Tolcapone Amine Glucuronide diffusion extracellular to periplasm, no gene assigned.
- H+ [periplasm] + Tolcapone Amine Glucuronide [periplasm] => H+ [cytosol] + Tolcapone Amine Glucuronide [cytosol]. Glucuronate transport in via proton symport Tolcapone Amine Glucuronide, periplasmatic, no gene assigned.
- Tolcapone Amine Derivative [cytosol] => Tolcapone Amine Derivative [periplasm]. beta-glucuronidase reaction product export Tolcapone Amine Derivative, periplasmatic, no gene assigned.
- Tolcapone Amine Derivative [extracellular space] <=> Tolcapone Amine Derivative [periplasm]. Tolcapone Amine Derivative diffusion extracellular to periplasm, no gene assigned.
- Tolcapone 3-Beta-D-Glucuronide [extracellular space] <=> Tolcapone 3-Beta-D-Glucuronide [periplasm]. Tolcapone 3-Beta-D-Glucuronide diffusion extracellular to periplasm, no gene assigned.
- H+ [periplasm] + Tolcapone 3-Beta-D-Glucuronide [periplasm] => H+ [cytosol] + Tolcapone 3-Beta-D-Glucuronide [cytosol]. Glucuronate transport in via proton symport Tolcapone 3-Beta-D-Glucuronide, periplasmatic, no gene assigned.
- Tolcapone [cytosol] => Tolcapone [periplasm]. beta-glucuronidase reaction product export Tolcapone?Ñ?è, periplasmatic, no gene assigned.
- Tolcapone [extracellular space] <=> Tolcapone [periplasm]. Tolcapone?Ñ?è diffusion extracellular to periplasm, no gene assigned.
- Tempol Hydroxylamine [cytosol] => Tempol Hydroxylamine [periplasm]. beta-glucuronidase reaction product export Tempol Hydroxylamine, periplasmatic, no gene assigned.
- Tempol Hydroxylamine [extracellular space] <=> Tempol Hydroxylamine [periplasm]. Tempol Hydroxylamine diffusion extracellular to periplasm, no gene assigned.
- Tempol 1-O-Glucuronide And 4-O-Glucoside [extracellular space] <=> Tempol 1-O-Glucuronide And 4-O-Glucoside [periplasm]. Tempol 1-O-Glucuronide And 4-O-Glucoside diffusion extracellular to periplasm, no gene assigned.
- H+ [periplasm] + Tempol 1-O-Glucuronide And 4-O-Glucoside [periplasm] => H+ [cytosol] + Tempol 1-O-Glucuronide And 4-O-Glucoside [cytosol]. Glucuronate transport in via proton symport Tempol 1-O-Glucuronide And 4-O-Glucoside, periplasmatic, no gene assigned.
- Tempol 4-O-Glucuronide [extracellular space] <=> Tempol 4-O-Glucuronide [periplasm]. Tempol 4-O-Glucuronide diffusion extracellular to periplasm, no gene assigned.
- H+ [periplasm] + Tempol 4-O-Glucuronide [periplasm] => H+ [cytosol] + Tempol 4-O-Glucuronide [cytosol]. Glucuronate transport in via proton symport Tempol 4-O-Glucuronide, periplasmatic, no gene assigned.
- Tempol 4-O-Glucoside [cytosol] => Tempol 4-O-Glucoside [periplasm]. beta-glucuronidase reaction product export Tempol 4-O-Glucoside, periplasmatic, no gene assigned.
- Tempol 4-O-Glucoside [extracellular space] <=> Tempol 4-O-Glucoside [periplasm]. Tempol 4-O-Glucoside diffusion extracellular to periplasm, no gene assigned.
- Trehalose [extracellular space] <=> Trehalose [periplasm]. Trehalose diffusion extracellular to periplasm, no gene assigned.
- Phosphoenolpyruvate [cytosol] + Trehalose [periplasm] => Pyruvate [cytosol] + alpha,alpha-Trehalose 6-phosphate [cytosol]. trehalose transport via PEP:Pyr PTS, periplasmatic (EC 2.7.1.69), no gene assigned.
- L-tryptophan [extracellular space] <=> L-tryptophan [periplasm]. L-tryptophan diffusion extracellular to periplasm, no gene assigned.
- H+ [periplasm] + L-tryptophan [periplasm] <=> H+ [cytosol] + L-tryptophan [cytosol]. L-tryptophan reversible transport via proton symport, periplasmatic, no gene assigned.
- thiomethyl-sulphoxide-acetaminophen-glucuronide [extracellular space] <=> thiomethyl-sulphoxide-acetaminophen-glucuronide [periplasm]. thiomethyl-sulphoxide-acetaminophen-glucuronide diffusion extracellular to periplasm, no gene assigned.
- H+ [periplasm] + thiomethyl-sulphoxide-acetaminophen-glucuronide [periplasm] => H+ [cytosol] + thiomethyl-sulphoxide-acetaminophen-glucuronide [cytosol]. Glucuronate transport in via proton symport thiomethyl-sulphoxide-acetaminophen-glucuronide, periplasmatic, no gene assigned.
- thiosulfate(2-) [extracellular space] <=> thiosulfate(2-) [periplasm]. thiosulfate(2-) diffusion extracellular to periplasm, no gene assigned.
- ATP [cytosol] + H2O [cytosol] + thiosulfate(2-) [periplasm] => ADP [cytosol] + H+ [cytosol] + phosphate [cytosol] + thiosulfate(2-) [cytosol]. thiosulfate transport via ABC system, periplasmatic (EC 3.6.3.25), no gene assigned.
- tetradecanoate (n-C14:0) [extracellular space] <=> tetradecanoate (n-C14:0) [periplasm]. tetradecanoate (n-C14:0) diffusion extracellular to periplasm, no gene assigned.
- H+ [periplasm] + tetradecanoate (n-C14:0) [periplasm] => H+ [cytosol] + tetradecanoate (n-C14:0) [cytosol]. Tetradecanoate transport via proton symport, periplasmatic, no gene assigned.
- L-tyrosine [extracellular space] <=> L-tyrosine [periplasm]. L-tyrosine diffusion extracellular to periplasm, no gene assigned.
- H+ [periplasm] + L-tyrosine [periplasm] <=> H+ [cytosol] + L-tyrosine [cytosol]. L-tyrosine reversible transport via proton symport, periplasmatic, no gene assigned.
- uracil [extracellular space] <=> uracil [periplasm]. uracil diffusion extracellular to periplasm, no gene assigned.
- H+ [periplasm] + uracil [periplasm] => H+ [cytosol] + uracil [cytosol]. uracil transport in via proton symport, periplasmatic, no gene assigned.
- Uridine [extracellular space] <=> Uridine [periplasm]. Uridine diffusion extracellular to periplasm, no gene assigned.
- H+ [periplasm] + Uridine [periplasm] <=> H+ [cytosol] + Uridine [cytosol]. Uridine Transport in via Proton Symport Reversible, periplasmatic, no gene assigned.
- Sodium [periplasm] + Uridine [periplasm] => Sodium [cytosol] + Uridine [cytosol]. Uridine Transport in via Sodium Symport, periplasmatic, no gene assigned.
- L-valine [extracellular space] <=> L-valine [periplasm]. L-valine diffusion extracellular to periplasm, no gene assigned.
- ATP [cytosol] + H2O [cytosol] + L-valine [periplasm] => ADP [cytosol] + H+ [cytosol] + phosphate [cytosol] + L-valine [cytosol]. L-valine transport via ABC system, periplasmatic, no gene assigned.
- H+ [periplasm] + L-valine [periplasm] <=> H+ [cytosol] + L-valine [cytosol]. L-valine reversible transport via proton symport, periplasmatic, no gene assigned.
- Xanthine [extracellular space] <=> Xanthine [periplasm]. Xanthine diffusion extracellular to periplasm, no gene assigned.
- H+ [periplasm] + Xanthine [periplasm] => H+ [cytosol] + Xanthine [cytosol]. xanthine transport in via proton symport, periplasmatic, no gene assigned.
- xanthosine [extracellular space] <=> xanthosine [periplasm]. xanthosine diffusion extracellular to periplasm, no gene assigned.
- H+ [periplasm] + xanthosine [periplasm] <=> H+ [cytosol] + xanthosine [cytosol]. Xanthosine transport via proton symport (periplasm), periplasmatic, no gene assigned.
- aldehydo-D-xylose [extracellular space] <=> aldehydo-D-xylose [periplasm]. aldehydo-D-xylose diffusion extracellular to periplasm, no gene assigned.
- ATP [cytosol] + H2O [cytosol] + aldehydo-D-xylose [periplasm] => ADP [cytosol] + H+ [cytosol] + phosphate [cytosol] + aldehydo-D-xylose [cytosol]. D-xylose transport via ABC system, periplasmatic, no gene assigned.
- aldehydo-D-xylose [periplasm] <=> aldehydo-D-xylose [cytosol]. D-Xylose Reversible Transport, periplasmatic, no gene assigned.
- Zinc [extracellular space] <=> Zinc [periplasm]. Zinc diffusion extracellular to periplasm, no gene assigned.
- ATP [cytosol] + H2O [cytosol] + Zinc [periplasm] => ADP [cytosol] + H+ [cytosol] + phosphate [cytosol] + Zinc [cytosol]. zinc transport via ABC system, periplasmatic (EC 3.6.3.5), no gene assigned.

Subsystem: Transport, periplasmatic